Path2Models BMID000000141031: Ascorbate and aldarate metabolism
Organism: Bacillus thuringiensis serovar chinensis CT-43
2 reactions and 3 genes.
The model assigns no subsystems; reactions are grouped by the KEGG pathway of their KEGG reaction, so a group may be only a fragment of its pathway. Arrows are two-way because the pipeline did not curate directions.

1. UDP-glucose:NAD+ 6-oxidoreductase, EC 1.1.1.22
   H2O + UDP-D-glucose(2-) + 2 NAD(+) <=> 3 H(+) + 2 NADH(2-) + UDP-alpha-D-glucuronate(3-)  (intracellular)
   Genes: CT43_CH5228 or CT43_P127041

2. L-galactose:NAD+ 1-oxidoreductase, EC 1.1.1.122, 1.1.1.316
   H(+) + NADH(2-) + L-galactono-1,4-lactone <=> L-galactopyranose + NAD(+)  (intracellular)
   Genes: CT43_CH3343